16bestgem Phaeodactylum tricornutum: TCA cycle V (2-oxoglutarate synthase)
Organism: Phaeodactylum tricornutum
6 reactions and 19 genes.

1. precursor of fumarase fumarase
   (S)-malate ⇌ fumarate + H2O  (cytosol)
   Genes: (PHATRDRAFT_19708) or (PHATRDRAFT_9319) or (PHATRDRAFT_36139) or (PHATRDRAFT_39311)

2. succinate dehydrogenase flavoprotein
   an electron-transfer quinone + succinate ⇌ an electron-transfer quinol + fumarate  (cytosol)
   Genes: (PHATRDRAFT_30807) or (PHATR_41812) or (PHATR_18516) or (PHATRDRAFT_52539) or (PHATRDRAFT_51720)

3. IDH (ambiguous)
   D-threo-isocitrate + NADP+ ⇌ 2-oxoglutarate + CO2 + NADPH  (cytosol)
   Genes: (PHATRDRAFT_14762) or (PHATRDRAFT_45017)

4. (S)-malate:NAD+ oxidoreductase
   (S)-malate + NAD+ ⇌ oxaloacetate + NADH + H+  (cytosol)
   Genes: (PHATRDRAFT_51297) or (PHATRDRAFT_48376) or (PHATR_18585) or (PHATRDRAFT_54834)

5. Citrate oxaloacetate-lyase ((pro-3S)-CH2COO- -> acetyl-CoA)
   acetyl-CoA + H2O + oxaloacetate → citrate + coenzyme A + H+  (cytosol)
   Genes: (PHATRDRAFT_30145) or (PHATRDRAFT_26714)

6. Succinate:CoA ligase (ADP-forming)
   succinate + coenzyme A + ATP ⇌ succinyl-CoA + ADP + phosphate  (cytosol)
   Genes: (PHATRDRAFT_26921) or (PHATRDRAFT_42015)

Genes: PHATRDRAFT_30145, PHATRDRAFT_26714, PHATRDRAFT_19708, PHATRDRAFT_9319, PHATRDRAFT_36139, PHATRDRAFT_39311, PHATRDRAFT_14762, PHATRDRAFT_45017, PHATRDRAFT_51297, PHATRDRAFT_48376, PHATR_18585, PHATRDRAFT_54834, PHATRDRAFT_30807, PHATR_41812, PHATR_18516, PHATRDRAFT_52539, PHATRDRAFT_51720, PHATRDRAFT_26921, PHATRDRAFT_42015